A KEGG organism pathway
Organism: Bacteroides fragilis BOB25 (Prokaryotes > Bacteria > Bacteroidota > Bacteroides)
Genes are placed on KEGG's reference pathway by orthology. The organism may not use every step.

Reaction sequence 1:
Step 1: beta-D-Glucose 6-phosphate => D-Glucono-1,5-lactone 6-phosphate. beta-D-Glucose 6-phosphate + NADP+ <=> D-Glucono-1,5-lactone 6-phosphate + NADPH + H+ (R02736, EC 1.1.1.363, 1.1.1.49). Catalysed by glucose-6-phosphate 1-dehydrogenase: VU15_07890. Alternatively: beta-D-Glucose 6-phosphate + NAD+ <=> D-Glucono-1,5-lactone 6-phosphate + NADH + H+ (R10907, EC 1.1.1.363). Catalysed by glucose-6-phosphate 1-dehydrogenase: VU15_07890.
Step 2: D-Glucono-1,5-lactone 6-phosphate => 6-Phospho-D-gluconate. D-Glucono-1,5-lactone 6-phosphate + H2O <=> 6-Phospho-D-gluconate (R02035, EC 3.1.1.31). Catalysed by 6-phosphogluconolactonase: VU15_07895; 6-phosphogluconolactonase: VU15_04865.
Step 3: 6-Phospho-D-gluconate => D-Ribulose 5-phosphate. 6-Phospho-D-gluconate + NADP+ <=> D-Ribulose 5-phosphate + CO2 + NADPH + H+ (R01528, EC 1.1.1.44). Catalysed by 6-phosphogluconate dehydrogenase: VU15_07885. Alternatively: 6-Phospho-D-gluconate + NAD+ <=> D-Ribulose 5-phosphate + CO2 + NADH + H+ (R10221, EC 1.1.1.343). Catalysed by 6-phosphogluconate dehydrogenase: VU15_07885.
Step 4: D-Ribulose 5-phosphate <=> D-Xylulose 5-phosphate (R01529, EC 5.1.3.1). Catalysed by ribulose-phosphate 3-epimerase: VU15_17450.
Step 5: From the product of step 3: D-Ribulose 5-phosphate <=> D-Ribose 5-phosphate. D-Ribose 5-phosphate <=> D-Ribulose 5-phosphate (R01056, EC 5.3.1.6). Catalysed by ribose 5-phosphate isomerase A: VU15_16480; ribose 5-phosphate isomerase B: VU15_06970.
Step 6: D-Ribose 5-phosphate + D-Xylulose 5-phosphate <=> Sedoheptulose 7-phosphate + D-Glyceraldehyde 3-phosphate. Sedoheptulose 7-phosphate + D-Glyceraldehyde 3-phosphate <=> D-Ribose 5-phosphate + D-Xylulose 5-phosphate (R01641, EC 2.2.1.1). Catalysed by transketolase: VU15_06975.
Step 7: Sedoheptulose 7-phosphate + D-Glyceraldehyde 3-phosphate <=> D-Erythrose 4-phosphate + D-Fructose 6-phosphate (R08575, EC 2.2.1.2). Catalysed by transaldolase: VU15_13895.
Step 8: D-Erythrose 4-phosphate + D-Xylulose 5-phosphate <=> D-Fructose 6-phosphate + D-Glyceraldehyde 3-phosphate. D-Fructose 6-phosphate + D-Glyceraldehyde 3-phosphate <=> D-Erythrose 4-phosphate + D-Xylulose 5-phosphate (R01067, EC 2.2.1.1). Catalysed by transketolase: VU15_06975.
Step 9: D-Fructose 6-phosphate <=> alpha-D-Glucose 6-phosphate. alpha-D-Glucose 6-phosphate <=> D-Fructose 6-phosphate (R13199, EC 5.3.1.9). Catalysed by glucose-6-phosphate isomerase: VU15_17100.
Step 10: alpha-D-Glucose 6-phosphate <=> beta-D-Glucose 6-phosphate (R02739, EC 5.3.1.9). Catalysed by glucose-6-phosphate isomerase: VU15_17100.

Reaction sequence 2 (genes listed for only part of it):
Step 1: D-Ribulose 5-phosphate + Formaldehyde <=> D-arabino-Hex-3-ulose 6-phosphate. Reaction R05338. No gene is listed for this step.
Step 2: D-arabino-Hex-3-ulose 6-phosphate <=> D-Fructose 6-phosphate. Reaction R05339. No gene is listed for this step.
Step 3: D-Fructose 6-phosphate => D-Fructose 1,6-bisphosphate. ATP + D-Fructose 6-phosphate <=> ADP + D-Fructose 1,6-bisphosphate (R00756, EC 2.7.1.11). Catalysed by 6-phosphofructokinase 1: VU15_16790; ATP-dependent phosphofructokinase / diphosphate-dependent phosphofructokinase: VU15_00425.
Step 4: D-Fructose 1,6-bisphosphate <=> D-Glyceraldehyde 3-phosphate. D-Fructose 1,6-bisphosphate <=> Glycerone phosphate + D-Glyceraldehyde 3-phosphate (R01068, EC 4.1.2.13). Catalysed by fructose-bisphosphate aldolase, class II: VU15_14730; fructose-bisphosphate aldolase, class I: VU15_13935.

Further reactions:
  2-Dehydro-3-deoxy-6-phospho-D-gluconate <=> D-Glyceraldehyde 3-phosphate + Pyruvate (R05605, EC 4.1.2.14). Catalysed by 2-dehydro-3-deoxyphosphogluconate aldolase / (4S)-4-hydroxy-2-oxoglutarate aldolase: VU15_12120.
  D-Ribose 5-phosphate <=> 5-Phospho-alpha-D-ribose 1-diphosphate. ATP + D-Ribose 5-phosphate <=> AMP + 5-Phospho-alpha-D-ribose 1-diphosphate (R01049, EC 2.7.6.1). Catalysed by ribose-phosphate pyrophosphokinase: VU15_09685.
  2-Dehydro-3-deoxy-D-gluconate => 2-Dehydro-3-deoxy-6-phospho-D-gluconate. ATP + 2-Dehydro-3-deoxy-D-gluconate <=> ADP + 2-Dehydro-3-deoxy-6-phospho-D-gluconate (R01541, EC 2.7.1.45). Catalysed by 2-dehydro-3-deoxygluconokinase: VU15_12125.
  D-Fructose 6-phosphate <=> D-Fructose 1,6-bisphosphate. Diphosphate + D-Fructose 6-phosphate <=> Orthophosphate + D-Fructose 1,6-bisphosphate (R00764, EC 2.7.1.90). Catalysed by diphosphate-dependent phosphofructokinase: VU15_13190; ATP-dependent phosphofructokinase / diphosphate-dependent phosphofructokinase: VU15_00425.
  alpha-D-Glucose 6-phosphate <=> beta-D-Fructose 6-phosphate (R02740, EC 5.3.1.9). Catalysed by glucose-6-phosphate isomerase: VU15_17100.
  alpha-D-Ribose 1-phosphate <=> D-Ribose 5-phosphate (R01057, EC 5.4.2.2). Catalysed by phosphoglucomutase: VU15_06195.
  2-Deoxy-D-ribose 5-phosphate <=> D-Glyceraldehyde 3-phosphate. 2-Deoxy-D-ribose 5-phosphate <=> D-Glyceraldehyde 3-phosphate + Acetaldehyde (R01066, EC 4.1.2.4). Catalysed by deoxyribose-phosphate aldolase: VU15_00095.

This pathway is Pentose phosphate pathway - Bacteroides fragilis BOB25.
KEGG pathway bfb00030
Class: Metabolism > Carbohydrate metabolism

Modules complete in this genome:
  Pentose phosphate pathway (Pentose phosphate cycle) (M00004)
  PRPP biosynthesis, ribose-5P => PRPP (M00005)
  Pentose phosphate pathway, oxidative phase, glucose-6P => ribulose-5P (M00006)
  Pentose phosphate pathway, non-oxidative phase, fructose-6P => ribose-5P (M00007)
